One subsystem of AGORA2 Enterococcus faecalis T13, a genome-scale metabolic model of Enterococcus faecalis T13, version 2.01: 156 reactions and 22 genes.

1. 14-methyl-hexa-decanoyl-ACP[acyl-carrier-protein] transferase, EC 2.3.1.180
   14-methyl-hexa-decanoyl-ACP + CoA <=> acyl carrier protein + fa12coa,Anteiso-C17:0 CoA Anteisoheptadecanoyl-CoA  (cytosol)
   Genes: UMI_RS14700

2. 2-methylbutanoyl-CoA[acyl-carrier-protein] transferase, EC 2.3.1.180
   2-methylbutanoyl-CoA(4-) + acyl carrier protein <=> 2-methylbutanoyl-ACP,2-methylbutyryl-ACP + CoA  (cytosol)
   Genes: UMI_RS14700

3. 12-methyl-tetra-decanoyl-ACP[acyl-carrier-protein] transferase, EC 2.3.1.180
   12-methyl-tetra-decanoyl-ACP + CoA <=> acyl carrier protein + fa4coa,Anteiso-C15:0 CoA Anteisopentadecanoyl-CoA  (cytosol)
   Genes: UMI_RS14700

4. 2-methylpropionyl-CoA[acyl-carrier-protein] transferase, EC 2.3.1.180
   acyl carrier protein + isobutyryl-CoA(4-) <=> 2-methylpropionyl-ACP,isobutyryl-ACP + CoA  (cytosol)
   Genes: UMI_RS14700

5. 14-methyl-pentadecanoyl-ACP[acyl-carrier-protein] transferase, EC 2.3.1.180
   14-methyl-pentadecanoyl-ACP + CoA <=> acyl carrier protein + fa6coa,Iso-C16:0 CoA Isohexadecanoyl-CoA  (cytosol)
   Genes: UMI_RS14700

6. 15-methyl-hexa-decanoyl-ACP[acyl-carrier-protein] transferase, EC 2.3.1.180
   15-methyl-hexa-decanoyl-ACP + CoA <=> acyl carrier protein + fa11coa, Iso-C17:0 CoA Isoheptadecanoyl-CoA  (cytosol)
   Genes: UMI_RS14700

7. 13-methyl-tetra-decanoyl-ACP[acyl-carrier-protein] transferase, EC 2.3.1.180
   13-methyl-tetra-decanoyl-ACP + CoA <=> acyl carrier protein + fa3coa,Iso-C15:0 CoA Isopentadecanoyl-CoA  (cytosol)
   Genes: UMI_RS14700

8. 12-methyl-tridecanoyl-ACP[acyl-carrier-protein] transferase, EC 2.3.1.180
   12-methyl-tridecanoyl-ACP + CoA <=> acyl carrier protein + fa1coa,Iso-C14:0 CoA Isotetradecanoyl-CoA  (cytosol)
   Genes: UMI_RS14700

9. 3-methylbutanoyl-CoA[acyl-carrier-protein] transferase, EC 2.3.1.180
   acyl carrier protein + Isovaleryl-CoA <=> 3-methylbutanoyl-ACP,isovaleryl-ACP + CoA  (cytosol)
   Genes: UMI_RS14700

10. hexadecanoyl-ACP[acyl-carrier-protein] transferase, EC 2.3.1.180
   CoA + Palmitoyl-ACP (n-C16:0ACP) <=> acyl carrier protein + Palmitoyl-CoA (n-C16:0CoA)  (cytosol)
   Genes: UMI_RS14700

11. stearyl-ACP[acyl-carrier-protein] transferase, EC 2.3.1.180
   CoA + Octadecanoyl-ACP (n-C18:0ACP) <=> acyl carrier protein + Stearoyl-CoA (n-C18:0CoA)  (cytosol)
   Genes: UMI_RS14700

12. tetradecanoyl-ACP[acyl-carrier-protein] transferase, EC 2.3.1.180
   CoA + Myristoyl-ACP (n-C14:0ACP) <=> acyl carrier protein + Tetradecanoyl-CoA (n-C14:0CoA)  (cytosol)
   Genes: UMI_RS14700

13. myristoyl-1-acylglycerol-3-phosphate O-acyltransferase, EC 2.3.1.51
   1-tetradecanoyl-sn-glycerol 3-phosphate + Tetradecanoyl-CoA (n-C14:0CoA) => CoA + 1,2-ditetradecanoyl-sn-glycerol 3-phosphate  (cytosol)
   Genes: UMI_RS14050

14. CDP-diacylglycerol synthetase (n-C14:0), EC 2.7.7.41
   CTP + H+ + 1,2-ditetradecanoyl-sn-glycerol 3-phosphate => CDP-1,2-ditetradecanoylglycerol + Diphosphate  (cytosol)
   Genes: UMI_RS13300

15. Phosphatidylglycerol synthase (n-C14:0), EC 2.7.8.5
   CDP-1,2-ditetradecanoylglycerol + Glycerol 3-phosphate => CMP + H+ + Phosphatidylglycerophosphate (ditetradecanoyl, n-C14:0)  (cytosol)
   Genes: UMI_RS15820

16. stearoyl-1-acylglycerol-3-phosphate O-acyltransferase, EC 2.3.1.51
   1-octadecanoyl-sn-glycerol 3-phosphate + Stearoyl-CoA (n-C18:0CoA) => CoA + 1,2-dioctadecanoyl-sn-glycerol 3-phosphate  (cytosol)
   Genes: UMI_RS14050

17. CDP-diacylglycerol synthetase (n-C18:0), EC 2.7.7.41
   CTP + H+ + 1,2-dioctadecanoyl-sn-glycerol 3-phosphate => CDP-1,2-dioctadecanoylglycerol + Diphosphate  (cytosol)
   Genes: UMI_RS13300

18. Phosphatidylglycerol synthase (n-C18:0), EC 2.7.8.5
   CDP-1,2-dioctadecanoylglycerol + Glycerol 3-phosphate => CMP + H+ + Phosphatidylglycerophosphate (dioctadecanoyl, n-C18:0)  (cytosol)
   Genes: UMI_RS15820

19. phosphatidylglycerol phosphate phosphatase (n-C18:0), EC 3.1.3.27
   H2O + Phosphatidylglycerophosphate (dioctadecanoyl, n-C18:0) => Phosphatidylglycerol (dioctadecanoyl, n-C18:0) + phosphate  (cytosol)

20. stearoyl-cardiolipin synthase, EC 2.7.8.-
   2 Phosphatidylglycerol (dioctadecanoyl, n-C18:0) <=> cardiolipin (tetraoctadecanoyl, n-C18:0) + Glycerol  (cytosol)
   Genes: UMI_RS05300 or UMI_RS10145

21. myristoyl-cardiolipin synthase, EC 2.7.8.-
   2 Phosphatidylglycerol (ditetradecanoyl, n-C14:0) <=> cardiolipin (tetratetradecanoyl, n-C14:0) + Glycerol  (cytosol)
   Genes: UMI_RS10145 or UMI_RS05300

22. palmitoyl-cardiolipin synthase, EC 2.7.8.-
   2 Phosphatidylglycerol (dihexadecanoyl, n-C16:0) <=> cardiolipin (tetrahexadecanoyl, n-C16:0) + Glycerol  (cytosol)
   Genes: UMI_RS10145 or UMI_RS05300

23. anteisopentadecanoyl-cardiolipin synthase, EC 2.7.8.-
   2 Phosphatidylglycerol (12-methyl-tetradecanoyl, anteiso-C15) <=> cardiolipin (12-methyl-tetradecanoyl, anteiso-C15) + Glycerol  (cytosol)
   Genes: UMI_RS10145 or UMI_RS05300

24. anteisoheptadecanoyl-cardiolipin synthase, EC 2.7.8.-
   2 Phosphatidylglycerol (14-methyl-hexadecanoyl, anteiso-C17) <=> cardiolipin (14-methyl-hexadecanoyl, anteiso-C17) + Glycerol  (cytosol)
   Genes: UMI_RS05300 or UMI_RS10145

25. isotetradecanoyl-cardiolipin synthase, EC 2.7.8.-
   2 Phosphatidylglycerol (12-methyltridecanoyl, iso-C14) <=> cardiolipin (12-methyl-tridecanoyl, iso-C14) + Glycerol  (cytosol)
   Genes: UMI_RS05300 or UMI_RS10145

26. isopentadecanoyl-cardiolipin synthase, EC 2.7.8.-
   2 Phosphatidylglycerol (13-methyltetradecanoyl, iso-C15) <=> cardiolipin (13-methyl-tetradecanoyl, iso-C15) + Glycerol  (cytosol)
   Genes: UMI_RS10145 or UMI_RS05300

27. isohexadecanoyl-cardiolipin synthase, EC 2.7.8.-
   2 Phosphatidylglycerol (14-methylpentadecanoyl, iso-C16) <=> cardiolipin (14-methyl-pentadecanoyl, iso-C16) + Glycerol  (cytosol)
   Genes: UMI_RS10145 or UMI_RS05300

28. isoheptadecanoyl-cardiolipin synthase, EC 2.7.8.-
   2 Phosphatidylglycerol (15-methyl-hexadecanoyl, iso-C17) <=> cardiolipin (15-methyl-hexadecanoyl, iso-C17) + Glycerol  (cytosol)
   Genes: UMI_RS10145 or UMI_RS05300

29. Glycerol dehydrogenase, EC 1.1.1.6
   Glycerol + NAD+ => glycerone + H+ + NADH  (cytosol)
   Genes: UMI_RS15795 or UMI_RS09235 or UMI_RS06555

30. Glycerol Kinase, EC 2.7.1.30
   ATP + Glycerol => ADP + Glycerol 3-phosphate + H+  (cytosol)
   Genes: UMI_RS11320

31. glycerol-3-phosphate acyltransferase (C12:0), EC 2.3.1.15
   Dodecanoyl-ACP (n-C12:0ACP) + Glycerol 3-phosphate => 1-acyl-sn-glycerol 3-phosphate(2-) + acyl carrier protein  (cytosol)
   Genes: unknown gene and UMI_RS15640

32. 1-tetradecanoyl-sn-glycerol 3-phosphate O-acyltransferase (n-C12:0), EC 2.3.1.51
   1-acyl-sn-glycerol 3-phosphate(2-) + Dodecanoyl-ACP (n-C12:0ACP) => acyl carrier protein + 1,2-didodecanoyl-sn-glycerol 3-phosphate  (cytosol)
   Genes: UMI_RS14050

33. CDP-diacylglycerol synthetase (n-C12:0), EC 2.7.7.41
   CTP + H+ + 1,2-didodecanoyl-sn-glycerol 3-phosphate => CDP-1,2-didodecanoylglycerol + Diphosphate  (cytosol)
   Genes: UMI_RS13300

34. Phosphatidylglycerol synthase (n-C12:0), EC 2.7.8.5
   CDP-1,2-didodecanoylglycerol + Glycerol 3-phosphate => CMP + H+ + Phosphatidylglycerophosphate (didodecanoyl, n-C12:0)  (cytosol)
   Genes: UMI_RS15820

35. Lysophospholipase L1 (2-acylglycerophosphotidate, n-C12:0), EC 3.1.1.5
   1-acyl-sn-glycerol 3-phosphate(2-) + H2O => laurate + Glycerol 3-phosphate + H+  (cytosol)
   Genes: UMI_RS03750

36. glycerol-3-phosphate acyltransferase (C14:0), EC 2.3.1.15
   Glycerol 3-phosphate + Myristoyl-ACP (n-C14:0ACP) => 1-tetradecanoyl-sn-glycerol 3-phosphate + acyl carrier protein  (cytosol)
   Genes: UMI_RS15640 and unknown gene

37. 1-tetradecanoyl-sn-glycerol 3-phosphate O-acyltransferase (n-C14:0), EC 2.3.1.51
   1-tetradecanoyl-sn-glycerol 3-phosphate + Myristoyl-ACP (n-C14:0ACP) => acyl carrier protein + 1,2-ditetradecanoyl-sn-glycerol 3-phosphate  (cytosol)
   Genes: UMI_RS14050

38. Lysophospholipase L1 (2-acylglycerophosphotidate, n-C14:0), EC 3.1.1.5
   1-tetradecanoyl-sn-glycerol 3-phosphate + H2O => Glycerol 3-phosphate + H+ + tetradecanoate (n-C14:0)  (cytosol)
   Genes: UMI_RS03750

39. glycerol-3-phosphate acyltransferase (C14:1), EC 2.3.1.15
   Glycerol 3-phosphate + cis-tetradec-7-enoyl-[acyl-carrier protein] (n-C14:1) => 1-tetradec-7-enoyl-sn-glycerol 3-phosphate + acyl carrier protein  (cytosol)
   Genes: UMI_RS15640 and unknown gene

40. 1-tetradec-7-enoyl-sn-glycerol 3-phosphate O-acyltransferase (n-C14:1), EC 2.3.1.51
   1-tetradec-7-enoyl-sn-glycerol 3-phosphate + cis-tetradec-7-enoyl-[acyl-carrier protein] (n-C14:1) => acyl carrier protein + 1,2-ditetradec-7-enoyl-sn-glycerol 3-phosphate  (cytosol)
   Genes: UMI_RS14050

41. CDP-diacylglycerol synthetase (n-C14:1), EC 2.7.7.41
   CTP + H+ + 1,2-ditetradec-7-enoyl-sn-glycerol 3-phosphate => CDP-1,2-ditetradec-7-enoylglycerol + Diphosphate  (cytosol)
   Genes: UMI_RS13300

42. Phosphatidylglycerol synthase (n-C14:1), EC 2.7.8.5
   CDP-1,2-ditetradec-7-enoylglycerol + Glycerol 3-phosphate => CMP + H+ + Phosphatidylglycerophosphate (ditetradec-7-enoyl, n-C14:1)  (cytosol)
   Genes: UMI_RS15820

43. Lysophospholipase L1 (2-acylglycerophosphotidate, n-C14:1), EC 3.1.1.5
   1-tetradec-7-enoyl-sn-glycerol 3-phosphate + H2O => Glycerol 3-phosphate + H+ + tetradecenoate (n-C14:1)  (cytosol)
   Genes: UMI_RS03750

44. glycerol-3-phosphate acyltransferase (C16:0), EC 2.3.1.15
   Glycerol 3-phosphate + Palmitoyl-ACP (n-C16:0ACP) => 1-hexadecanoyl-sn-glycerol 3-phosphate + acyl carrier protein  (cytosol)
   Genes: UMI_RS15640 and unknown gene

45. palmitoyl-1-acylglycerol-3-phosphate O-acyltransferase, EC 2.3.1.51
   1-hexadecanoyl-sn-glycerol 3-phosphate + Palmitoyl-CoA (n-C16:0CoA) => CoA + 1,2-dihexadecanoyl-sn-glycerol 3-phosphate  (cytosol)
   Genes: UMI_RS14050

46. CDP-diacylglycerol synthetase (n-C16:0), EC 2.7.7.41
   CTP + H+ + 1,2-dihexadecanoyl-sn-glycerol 3-phosphate => CDP-1,2-dihexadecanoylglycerol + Diphosphate  (cytosol)
   Genes: UMI_RS13300

47. Phosphatidylglycerol synthase (n-C16:0), EC 2.7.8.5
   CDP-1,2-dihexadecanoylglycerol + Glycerol 3-phosphate => CMP + H+ + Phosphatidylglycerophosphate (dihexadecanoyl, n-C16:0)  (cytosol)
   Genes: UMI_RS15820

48. 1-hexadecanoyl-sn-glycerol 3-phosphate O-acyltransferase (n-C16:0), EC 2.3.1.51
   1-hexadecanoyl-sn-glycerol 3-phosphate + Palmitoyl-ACP (n-C16:0ACP) => acyl carrier protein + 1,2-dihexadecanoyl-sn-glycerol 3-phosphate  (cytosol)
   Genes: UMI_RS14050

49. Lysophospholipase L1 (2-acylglycerophosphotidate, n-C16:0), EC 3.1.1.5
   1-hexadecanoyl-sn-glycerol 3-phosphate + H2O => Glycerol 3-phosphate + H+ + Hexadecanoate (n-C16:0)  (cytosol)
   Genes: UMI_RS03750

50. glycerol-3-phosphate acyltransferase (C16:1), EC 2.3.1.15
   Glycerol 3-phosphate + cis-hexadec-9-enoyl-[acyl-carrier protein] (n-C16:1) => 1-hexadec-9-enoyl-sn-glycerol 3-phosphate + acyl carrier protein  (cytosol)
   Genes: UMI_RS15640 and unknown gene

51. 1-hexadec-7-enoyl-sn-glycerol 3-phosphate O-acyltransferase (n-C16:1), EC 2.3.1.51
   1-hexadec-9-enoyl-sn-glycerol 3-phosphate + cis-hexadec-9-enoyl-[acyl-carrier protein] (n-C16:1) => acyl carrier protein + 1,2-dihexadec-9-enoyl-sn-glycerol 3-phosphate  (cytosol)
   Genes: UMI_RS14050

52. CDP-diacylglycerol synthetase (n-C16:1), EC 2.7.7.41
   CTP + H+ + 1,2-dihexadec-9-enoyl-sn-glycerol 3-phosphate => CDP-1,2-dihexadec-9-enoylglycerol + Diphosphate  (cytosol)
   Genes: UMI_RS13300

53. Phosphatidylglycerol synthase (n-C16:1), EC 2.7.8.5
   CDP-1,2-dihexadec-9-enoylglycerol + Glycerol 3-phosphate => CMP + H+ + Phosphatidylglycerophosphate (dihexadec-9-enoyl, n-C16:1)  (cytosol)
   Genes: UMI_RS15820

54. Lysophospholipase L1 (2-acylglycerophosphotidate, n-C16:1), EC 3.1.1.5
   1-hexadec-9-enoyl-sn-glycerol 3-phosphate + H2O => Glycerol 3-phosphate + H+ + Hexadecenoate (n-C16:1)  (cytosol)
   Genes: UMI_RS03750

55. glycerol-3-phosphate acyltransferase (C18:0), EC 2.3.1.15
   Glycerol 3-phosphate + Octadecanoyl-ACP (n-C18:0ACP) => 1-octadecanoyl-sn-glycerol 3-phosphate + acyl carrier protein  (cytosol)
   Genes: UMI_RS15640 and unknown gene

56. 1-octadecanoyl-sn-glycerol 3-phosphate O-acyltransferase (n-C18:0), EC 2.3.1.51
   1-octadecanoyl-sn-glycerol 3-phosphate + Octadecanoyl-ACP (n-C18:0ACP) => acyl carrier protein + 1,2-dioctadecanoyl-sn-glycerol 3-phosphate  (cytosol)
   Genes: UMI_RS14050

57. Phosphatidate phosphatase (n-C18:0), EC 3.1.3.4
   H2O + 1,2-dioctadecanoyl-sn-glycerol 3-phosphate => 1,2-Diacyl-sn-glycerol (dioctadecanoyl, n-C18:0) + phosphate  (cytosol)

58. diacylglycerol kinase (n-C18:0), EC 2.7.1.107
   1,2-Diacyl-sn-glycerol (dioctadecanoyl, n-C18:0) + ATP => ADP + H+ + 1,2-dioctadecanoyl-sn-glycerol 3-phosphate  (cytosol)
   Genes: UMI_RS12950

59. Lysophospholipase L1 (2-acylglycerophosphotidate, n-C18:0), EC 3.1.1.5
   1-octadecanoyl-sn-glycerol 3-phosphate + H2O => Glycerol 3-phosphate + H+ + octadecanoate (n-C18:0)  (cytosol)
   Genes: UMI_RS03750

60. glycerol-3-phosphate acyltransferase (C18:1), EC 2.3.1.15
   Glycerol 3-phosphate + cis-octadec-11-enoyl-[acyl-carrier protein] (n-C18:1) => 1-octadec-11-enoyl-sn-glycerol 3-phosphate + acyl carrier protein  (cytosol)
   Genes: UMI_RS15640 and unknown gene

61. 1-octadec-7-enoyl-sn-glycerol 3-phosphate O-acyltransferase (n-C18:1), EC 2.3.1.51
   1-octadec-11-enoyl-sn-glycerol 3-phosphate + cis-octadec-11-enoyl-[acyl-carrier protein] (n-C18:1) => acyl carrier protein + 1,2-dioctadec-11-enoyl-sn-glycerol 3-phosphate  (cytosol)
   Genes: UMI_RS14050

62. CDP-diacylglycerol synthetase (n-C18:1), EC 2.7.7.41
   CTP + H+ + 1,2-dioctadec-11-enoyl-sn-glycerol 3-phosphate => CDP-1,2-dioctadec-11-enoylglycerol + Diphosphate  (cytosol)
   Genes: UMI_RS13300

63. Phosphatidylglycerol synthase (n-C18:1), EC 2.7.8.5
   CDP-1,2-dioctadec-11-enoylglycerol + Glycerol 3-phosphate => CMP + H+ + Phosphatidylglycerophosphate (dioctadec-11-enoyl, n-C18:1)  (cytosol)
   Genes: UMI_RS15820

64. Lysophospholipase L1 (2-acylglycerophosphotidate, n-C18:1), EC 3.1.1.5
   1-octadec-11-enoyl-sn-glycerol 3-phosphate + H2O => Glycerol 3-phosphate + H+ + octadecenoate (n-C18:1)  (cytosol)
   Genes: UMI_RS03750

65. anteisopentadecanoyl-glycerol-3-phosphate O-acyltransferase, EC 2.3.1.15
   fa4coa,Anteiso-C15:0 CoA Anteisopentadecanoyl-CoA + Glycerol 3-phosphate + H+ => 1-anteisopentadecanoyl-sn-glycerol 3-phosphate (12-methyl-tetradecanoyl, anteiso-C15) + CoA  (cytosol)
   Genes: UMI_RS15640 and unknown gene

66. anteisopentadecanoyl-1-acylglycerol-3-phosphate O-acyltransferase, EC 2.3.1.51
   1-anteisopentadecanoyl-sn-glycerol 3-phosphate (12-methyl-tetradecanoyl, anteiso-C15) + fa4coa,Anteiso-C15:0 CoA Anteisopentadecanoyl-CoA => CoA + H+ + 1,2-dianteisopentadecanoyl-sn-glycerol 3-phosphate (12-methyl-tetradecanoyl, anteiso-C15)  (cytosol)
   Genes: UMI_RS14050

67. anteisopentadecanoyl-phosphatidate cytidylyltransferase, EC 2.7.7.41
   CTP + H+ + 1,2-dianteisopentadecanoyl-sn-glycerol 3-phosphate (12-methyl-tetradecanoyl, anteiso-C15) => CDP-1,2-dianteisopentadecanoylglycerol (12-methyl-tetradecanoyl, anteiso-C15) + Diphosphate  (cytosol)
   Genes: UMI_RS13300

68. anteisopentadecanoyl-CDPdiacylglycerolsn-glycerol-3-phosphate 3-phosphatidyltransferase, EC 2.7.8.5
   CDP-1,2-dianteisopentadecanoylglycerol (12-methyl-tetradecanoyl, anteiso-C15) + Glycerol 3-phosphate => CMP + H+ + Phosphatidylglycerophosphate (12-methyl-tetradecanoyl, anteiso-C15)  (cytosol)
   Genes: UMI_RS15820

69. anteisoheptadecanoyl-glycerol-3-phosphate O-acyltransferase, EC 2.3.1.15
   fa12coa,Anteiso-C17:0 CoA Anteisoheptadecanoyl-CoA + Glycerol 3-phosphate => 1-anteisoheptadecanoyl-sn-glycerol 3-phosphate (14-methyl-hexadecanoyl, anteiso-C17) + CoA  (cytosol)
   Genes: UMI_RS15640 and unknown gene

70. anteisoheptadecanoyl-1-acylglycerol-3-phosphate O-acyltransferase, EC 2.3.1.51
   1-anteisoheptadecanoyl-sn-glycerol 3-phosphate (14-methyl-hexadecanoyl, anteiso-C17) + fa12coa,Anteiso-C17:0 CoA Anteisoheptadecanoyl-CoA => CoA + 1,2-dianteisoheptadecanoyl-sn-glycerol 3-phosphate (14-methyl-hexadecanoyl, anteiso-C17)  (cytosol)
   Genes: UMI_RS14050

71. anteisoheptadecanoyl-phosphatidate cytidylyltransferase, EC 2.7.7.41
   CTP + H+ + 1,2-dianteisoheptadecanoyl-sn-glycerol 3-phosphate (14-methyl-hexadecanoyl, anteiso-C17) => CDP-1,2-dianteisoheptadecanoylglycerol (14-methyl-hexadecanoyl, anteiso-C17) + Diphosphate  (cytosol)
   Genes: UMI_RS13300

72. anteisoheptadecanoyl-CDPdiacylglycerolsn-glycerol-3-phosphate 3-phosphatidyltransferase, EC 2.7.8.5
   CDP-1,2-dianteisoheptadecanoylglycerol (14-methyl-hexadecanoyl, anteiso-C17) + Glycerol 3-phosphate => CMP + H+ + Phosphatidylglycerophosphate (14-methyl-hexadecanoyl, anteiso-C17)  (cytosol)
   Genes: UMI_RS15820

73. anteisoheptadecanoyl-Phosphatidylglycerophosphate phosphohydrolase, EC 3.1.3.27
   H2O + Phosphatidylglycerophosphate (14-methyl-hexadecanoyl, anteiso-C17) => Phosphatidylglycerol (14-methyl-hexadecanoyl, anteiso-C17) + phosphate  (cytosol)

74. anteisoheptadecanoyl-CDPdiacylglycerol-serine O-phosphatidyltransferase, EC 2.7.8.8
   CDP-1,2-dianteisoheptadecanoylglycerol (14-methyl-hexadecanoyl, anteiso-C17) + L-serine => CMP + H+ + Phosphatidylserine (14-methyl-hexadecanoyl, anteiso-C17)  (cytosol)

75. anteisoheptadecanoyl-phosphatidylserine decarboxylase, EC 4.1.1.65
   H+ + Phosphatidylserine (14-methyl-hexadecanoyl, anteiso-C17) => CO2 + Phosphatidylethanolamine (14-methyl-hexadecanoyl, anteiso-C17)  (cytosol)

76. anteisoheptadecanoyl-phosphatidic acid phosphatase, EC 3.1.3.4
   H2O + 1,2-dianteisoheptadecanoyl-sn-glycerol 3-phosphate (14-methyl-hexadecanoyl, anteiso-C17) => 1,2-Dianteisoheptadecanoyl-sn-glycerol + phosphate  (cytosol)

77. anteisoheptadecanoyl-UDP-glucosyltransferase (monoglucosyl)
   1,2-Dianteisoheptadecanoyl-sn-glycerol + UDPglucose <=> H+ + Monoglucosyl-1,2 dianteisoheptadecanoylglycerol + UDP  (cytosol)

78. anteisoheptadecanoyl-UDP-glucosyltransferase (diglucosyl)
   Monoglucosyl-1,2 dianteisoheptadecanoylglycerol + UDPglucose <=> Diglucosyl-1,2 dianteisoheptadecanoylglycerol + H+ + UDP  (cytosol)

79. anteisoheptadecanoyl-Diacylglycerol kinase, EC 2.7.1.107
   1,2-Dianteisoheptadecanoyl-sn-glycerol + ATP => ADP + H+ + 1,2-dianteisoheptadecanoyl-sn-glycerol 3-phosphate (14-methyl-hexadecanoyl, anteiso-C17)  (cytosol)
   Genes: UMI_RS12950

80. isotetradecanoyl-glycerol-3-phosphate O-acyltransferase, EC 2.3.1.15
   Glycerol 3-phosphate + H+ + fa1coa,Iso-C14:0 CoA Isotetradecanoyl-CoA => 1-isotetradecanoyl-sn-glycerol 3-phosphate (12-methyl-tridecanoyl, iso-C14) + CoA  (cytosol)
   Genes: unknown gene and UMI_RS15640

81. isotetradecanoyl-1-acylglycerol-3-phosphate O-acyltransferase, EC 2.3.1.51
   1-isotetradecanoyl-sn-glycerol 3-phosphate (12-methyl-tridecanoyl, iso-C14) + fa1coa,Iso-C14:0 CoA Isotetradecanoyl-CoA => CoA + H+ + 1,2-diisotetradecanoyl-sn-glycerol 3-phosphate (12-methyl-tridecanoyl, iso-C14)  (cytosol)
   Genes: UMI_RS14050

82. isotetradecanoyl-phosphatidate cytidylyltransferase, EC 2.7.7.41
   CTP + H+ + 1,2-diisotetradecanoyl-sn-glycerol 3-phosphate (12-methyl-tridecanoyl, iso-C14) => CDP-1,2-diisotetradecanoylglycerol (12-methyl-tridecanoyl, iso-C14) + Diphosphate  (cytosol)
   Genes: UMI_RS13300

83. isotetradecanoyl-CDPdiacylglycerolsn-glycerol-3-phosphate 3-phosphatidyltransferase, EC 2.7.8.5
   CDP-1,2-diisotetradecanoylglycerol (12-methyl-tridecanoyl, iso-C14) + Glycerol 3-phosphate => CMP + H+ + Phosphatidylglycerophosphate (12-methyltridecanoyl, iso-C14)  (cytosol)
   Genes: UMI_RS15820

84. isopentadecanoyl-glycerol-3-phosphate O-acyltransferase, EC 2.3.1.15
   Glycerol 3-phosphate + H+ + fa3coa,Iso-C15:0 CoA Isopentadecanoyl-CoA => 1-isopentadecanoyl-sn-glycerol 3-phosphate (13-methyl-tetradecanoyl, iso-C15) + CoA  (cytosol)
   Genes: unknown gene and UMI_RS15640

85. isopentadecanoyl-1-acylglycerol-3-phosphate O-acyltransferase, EC 2.3.1.51
   1-isopentadecanoyl-sn-glycerol 3-phosphate (13-methyl-tetradecanoyl, iso-C15) + fa3coa,Iso-C15:0 CoA Isopentadecanoyl-CoA => CoA + H+ + 1,2-diisopentadecanoyl-sn-glycerol 3-phosphate (13-methyl-tetradecanoyl, iso-C15)  (cytosol)
   Genes: UMI_RS14050

86. isopentadecanoyl-phosphatidate cytidylyltransferase, EC 2.7.7.41
   CTP + H+ + 1,2-diisopentadecanoyl-sn-glycerol 3-phosphate (13-methyl-tetradecanoyl, iso-C15) => CDP-1,2-diisopentadecanoylglycerol (13-methyl-tetradecanoyl, iso-C15) + Diphosphate  (cytosol)
   Genes: UMI_RS13300

87. isopentadecanoyl-CDPdiacylglycerolsn-glycerol-3-phosphate 3-phosphatidyltransferase, EC 2.7.8.5
   CDP-1,2-diisopentadecanoylglycerol (13-methyl-tetradecanoyl, iso-C15) + Glycerol 3-phosphate => CMP + H+ + Phosphatidylglycerophosphate (13-methyltetradecanoyl, iso-C15)  (cytosol)
   Genes: UMI_RS15820

88. isohexadecanoyl-glycerol-3-phosphate O-acyltransferase, EC 2.3.1.15
   Glycerol 3-phosphate + H+ + fa6coa,Iso-C16:0 CoA Isohexadecanoyl-CoA => 1-isohexadecanoyl-sn-glycerol 3-phosphate (14-methyl-pentadecanoyl, iso-C16) + CoA  (cytosol)
   Genes: UMI_RS15640 and unknown gene

89. isohexadecanoyl-1-acylglycerol-3-phosphate O-acyltransferase, EC 2.3.1.51
   1-isohexadecanoyl-sn-glycerol 3-phosphate (14-methyl-pentadecanoyl, iso-C16) + fa6coa,Iso-C16:0 CoA Isohexadecanoyl-CoA => CoA + H+ + 1,2-diisohexadecanoyl-sn-glycerol 3-phosphate (14-methyl-pentadecanoyl, iso-C16)  (cytosol)
   Genes: UMI_RS14050

90. isohexadecanoyl-phosphatidate cytidylyltransferase, EC 2.7.7.41
   CTP + H+ + 1,2-diisohexadecanoyl-sn-glycerol 3-phosphate (14-methyl-pentadecanoyl, iso-C16) => CDP-1,2-diisohexadecanoylglycerol (14-methyl-pentadecanoyl, iso-C16) + Diphosphate  (cytosol)
   Genes: UMI_RS13300

91. isohexadecanoyl-CDPdiacylglycerolsn-glycerol-3-phosphate 3-phosphatidyltransferase, EC 2.7.8.5
   CDP-1,2-diisohexadecanoylglycerol (14-methyl-pentadecanoyl, iso-C16) + Glycerol 3-phosphate => CMP + H+ + Phosphatidylglycerophosphate (14-methylpentadecanoyl, iso-C16)  (cytosol)
   Genes: UMI_RS15820

92. isoheptadecanoyl-glycerol-3-phosphate O-acyltransferase, EC 2.3.1.15
   Glycerol 3-phosphate + fa11coa, Iso-C17:0 CoA Isoheptadecanoyl-CoA => 1-isoheptadecanoyl-sn-glycerol 3-phosphate (15-methyl-hexadecanoyl, iso-C17) + CoA  (cytosol)
   Genes: UMI_RS15640 and unknown gene

93. isoheptadecanoyl-1-acylglycerol-3-phosphate O-acyltransferase, EC 2.3.1.51
   1-isoheptadecanoyl-sn-glycerol 3-phosphate (15-methyl-hexadecanoyl, iso-C17) + fa11coa, Iso-C17:0 CoA Isoheptadecanoyl-CoA => CoA + 1,2-diisoheptadecanoyl-sn-glycerol 3-phosphate (15-methyl-hexadecanoyl, iso-C17)  (cytosol)
   Genes: UMI_RS14050

94. isoheptadecanoyl-phosphatidate cytidylyltransferase, EC 2.7.7.41
   CTP + H+ + 1,2-diisoheptadecanoyl-sn-glycerol 3-phosphate (15-methyl-hexadecanoyl, iso-C17) => CDP-1,2-diisoheptadecanoylglycerol (15-methyl-hexadecanoyl, iso-C17) + Diphosphate  (cytosol)
   Genes: UMI_RS13300

95. isoheptadecanoyl-CDPdiacylglycerolsn-glycerol-3-phosphate 3-phosphatidyltransferase, EC 2.7.8.5
   CDP-1,2-diisoheptadecanoylglycerol (15-methyl-hexadecanoyl, iso-C17) + Glycerol 3-phosphate => CMP + H+ + Phosphatidylglycerophosphate (15-methyl-hexadecanoyl, iso-C17)  (cytosol)
   Genes: UMI_RS15820

96. isoheptadecanoyl-Phosphatidylglycerophosphate phosphohydrolase, EC 3.1.3.27
   H2O + Phosphatidylglycerophosphate (15-methyl-hexadecanoyl, iso-C17) => Phosphatidylglycerol (15-methyl-hexadecanoyl, iso-C17) + phosphate  (cytosol)

97. isoheptadecanoyl-CDPdiacylglycerol-serine O-phosphatidyltransferase, EC 2.7.8.8
   CDP-1,2-diisoheptadecanoylglycerol (15-methyl-hexadecanoyl, iso-C17) + L-serine => CMP + H+ + Phosphatidylserine (15-methyl-hexadecanoyl, iso-C17)  (cytosol)

98. isoheptadecanoyl-phosphatidylserine decarboxylase, EC 4.1.1.65
   H+ + Phosphatidylserine (15-methyl-hexadecanoyl, iso-C17) => CO2 + Phosphatidylethanolamine (15-methyl-hexadecanoyl, iso-C17)  (cytosol)

99. isoheptadecanoyl-phosphatidic acid phosphatase, EC 3.1.3.4
   H2O + 1,2-diisoheptadecanoyl-sn-glycerol 3-phosphate (15-methyl-hexadecanoyl, iso-C17) => 1,2-Diisoheptadecanoyl-sn-glycerol + phosphate  (cytosol)

100. isoheptadecanoyl-Diacylglycerol kinase, EC 2.7.1.107
   1,2-Diisoheptadecanoyl-sn-glycerol + ATP => ADP + H+ + 1,2-diisoheptadecanoyl-sn-glycerol 3-phosphate (15-methyl-hexadecanoyl, iso-C17)  (cytosol)
   Genes: UMI_RS12950

101. glycerol-3-phosphate cytidylyltransferase, EC 2.7.7.39
   CTP + Glycerol 3-phosphate + H+ => CDPglycerol + Diphosphate  (cytosol)
   Genes: UMI_RS12155

102. Glycerol-3-Phosphate Dehydrogenase (NAD), EC 1.1.1.94
   Glycerol 3-phosphate + NAD+ <=> Dihydroxyacetone phosphate + H+ + NADH  (cytosol)
   Genes: UMI_RS10810

103. Alkaline Phosphatase, EC 3.1.3.1
   Dihydroxyacetone phosphate + H2O => glycerone + phosphate  (cytosol)
   Genes: UMI_RS15040

104. glycerol-3-phosphate dehydrogenase (NADP), EC 1.1.1.94
   Glycerol 3-phosphate + NADP+ => Dihydroxyacetone phosphate + H+ + NADPH  (cytosol)
   Genes: UMI_RS10810

105. glycerol 3 phosphate oxidase, EC 1.1.3.21
   Glycerol 3-phosphate + O2 => Dihydroxyacetone phosphate + Hydrogen peroxide  (cytosol)
   Genes: UMI_RS11315

106. Phosphatidylserine syntase (n-C18:0), EC 2.7.8.8
   CDP-1,2-dioctadecanoylglycerol + L-serine => CMP + H+ + phosphatidylserine (dioctadecanoyl, n-C18:0)  (cytosol)

107. Phosphatidylserine decarboxylase (n-C18:0), EC 4.1.1.65
   H+ + phosphatidylserine (dioctadecanoyl, n-C18:0) => CO2 + phosphatidylethanolamine (dioctadecanoyl, n-C18:0)  (cytosol)

108. apolipoprotein N acyl transferase, EC 2.3.1.-
   Acetyl-CoA + H2O + 2,3,4,5-Tetrahydrodipicolinate <=> N Acetyl L 2 amino 6 oxopimelate + CoA  (cytosol)
   Genes: 1158663.3.1465.peg

109. diacylglycerol kinase (n-C12:0), EC 2.7.1.107
   1,2-Diacyl-sn-glycerol (didodecanoyl, n-C12:0) + ATP => ADP + H+ + 1,2-didodecanoyl-sn-glycerol 3-phosphate  (cytosol)
   Genes: UMI_RS12950

110. diacylglycerol kinase (n-C14:0), EC 2.7.1.107
   1,2-Diacyl-sn-glycerol (ditetradecanoyl, n-C14:0) + ATP => ADP + H+ + 1,2-ditetradecanoyl-sn-glycerol 3-phosphate  (cytosol)
   Genes: UMI_RS12950

111. diacylglycerol kinase (n-C14:1), EC 2.7.1.107
   1,2-Diacyl-sn-glycerol (ditetradec-7-enoyl, n-C14:1) + ATP => ADP + H+ + 1,2-ditetradec-7-enoyl-sn-glycerol 3-phosphate  (cytosol)
   Genes: UMI_RS12950

112. diacylglycerol kinase (n-C16:0), EC 2.7.1.107
   1,2-Diacyl-sn-glycerol (dihexadecanoyl, n-C16:0) + ATP => ADP + H+ + 1,2-dihexadecanoyl-sn-glycerol 3-phosphate  (cytosol)
   Genes: UMI_RS12950

113. diacylglycerol kinase (n-C16:1), EC 2.7.1.107
   1,2-Diacyl-sn-glycerol (dihexadec-9-enoyl, n-C16:1) + ATP => ADP + H+ + 1,2-dihexadec-9-enoyl-sn-glycerol 3-phosphate  (cytosol)
   Genes: UMI_RS12950

114. diacylglycerol kinase (n-C18:1), EC 2.7.1.107
   1,2-Diacyl-sn-glycerol (dioctadec-11-enoyl, n-C18:1) + ATP => ADP + H+ + 1,2-dioctadec-11-enoyl-sn-glycerol 3-phosphate  (cytosol)
   Genes: UMI_RS12950

115. Glycerophosphodiester Phosphodiesterase (Glycerophosphocholine), EC 3.1.4.2, 3.1.4.46
   sn-Glycero-3-phosphocholine + H2O => Choline + Glycerol 3-phosphate + H+  (cytosol)
   Genes: UMI_RS07465 or UMI_RS11210 or UMI_RS06025 or UMI_RS12125

116. anteisopentadecanoyl-Diacylglycerol kinase, EC 2.7.1.107
   1,2-Dianteisopentadecanoyl-sn-glycerol + ATP => ADP + H+ + 1,2-dianteisopentadecanoyl-sn-glycerol 3-phosphate (12-methyl-tetradecanoyl, anteiso-C15)  (cytosol)
   Genes: UMI_RS12950

117. isohexadecanoyl-Diacylglycerol kinase, EC 2.7.1.107
   1,2-Diisohexadecanoyl-sn-glycerol + ATP => ADP + H+ + 1,2-diisohexadecanoyl-sn-glycerol 3-phosphate (14-methyl-pentadecanoyl, iso-C16)  (cytosol)
   Genes: UMI_RS12950

118. isopentadecanoyl-Diacylglycerol kinase, EC 2.7.1.107
   1,2-Diisopentadecanoyl-sn-glycerol + ATP => ADP + H+ + 1,2-diisopentadecanoyl-sn-glycerol 3-phosphate (13-methyl-tetradecanoyl, iso-C15)  (cytosol)
   Genes: UMI_RS12950

119. isotetradecanoyl-Diacylglycerol kinase, EC 2.7.1.107
   1,2-Diisotetradecanoyl-sn-glycerol + ATP => ADP + H+ + 1,2-diisotetradecanoyl-sn-glycerol 3-phosphate (12-methyl-tridecanoyl, iso-C14)  (cytosol)
   Genes: UMI_RS12950

120. Lysophospholipase L1 (2-acylglycerophosphoethanolamine, n-C12:0), EC 3.1.1.5
   1-Acyl-sn-glycero-3-phosphoethanolamine (n-C12:0) + H2O => laurate + sn-Glycero-3-phosphoethanolamine + H+  (cytosol)
   Genes: UMI_RS03750

121. Glycerophosphodiester phosphodiesterase (Glycerophosphoethanolamine), EC 3.1.4.46
   sn-Glycero-3-phosphoethanolamine + H2O => Ethanolamine + Glycerol 3-phosphate + H+  (cytosol)
   Genes: UMI_RS11210 or UMI_RS07465 or UMI_RS06025 or UMI_RS12125

122. Lysophospholipase L1 (2-acylglycerophosphoethanolamine, n-C14:0), EC 3.1.1.5
   1-Acyl-sn-glycero-3-phosphoethanolamine (n-C14:0) + H2O => sn-Glycero-3-phosphoethanolamine + H+ + tetradecanoate (n-C14:0)  (cytosol)
   Genes: UMI_RS03750

123. Lysophospholipase L1 (2-acylglycerophosphoethanolamine, n-C14:1), EC 3.1.1.5
   1-Acyl-sn-glycero-3-phosphoethanolamine (n-C14:1) + H2O => sn-Glycero-3-phosphoethanolamine + H+ + tetradecenoate (n-C14:1)  (cytosol)
   Genes: UMI_RS03750

124. Lysophospholipase L1 (2-acylglycerophosphoethanolamine, n-C16:0), EC 3.1.1.5
   1-Acyl-sn-glycero-3-phosphoethanolamine (n-C16:0) + H2O => sn-Glycero-3-phosphoethanolamine + H+ + Hexadecanoate (n-C16:0)  (cytosol)
   Genes: UMI_RS03750

125. Lysophospholipase L1 (2-acylglycerophosphoethanolamine, n-C16:1), EC 3.1.1.5
   1-Acyl-sn-glycero-3-phosphoethanolamine (n-C16:1) + H2O => sn-Glycero-3-phosphoethanolamine + H+ + Hexadecenoate (n-C16:1)  (cytosol)
   Genes: UMI_RS03750

126. Lysophospholipase L1 (2-acylglycerophosphoethanolamine, n-C18:0), EC 3.1.1.5
   1-Acyl-sn-glycero-3-phosphoethanolamine (n-C18:0) + H2O => sn-Glycero-3-phosphoethanolamine + H+ + octadecanoate (n-C18:0)  (cytosol)
   Genes: UMI_RS03750

127. Lysophospholipase L1 (2-acylglycerophosphoethanolamine, n-C18:1), EC 3.1.1.5
   1-Acyl-sn-glycero-3-phosphoethanolamine (n-C18:1) + H2O => sn-Glycero-3-phosphoethanolamine + H+ + octadecenoate (n-C18:1)  (cytosol)
   Genes: UMI_RS03750

128. Lysophospholipase L1 (2-acylglycerophosphoglycerol, n-C12:0), EC 3.1.1.5
   1-Acyl-sn-glycero-3-phosphoglycerol (n-C12:0) + H2O => laurate + Glycerophosphoglycerol + H+  (cytosol)
   Genes: UMI_RS03750

129. Glycerophosphodiester phosphodiesterase (Glycerophosphoglycerol), EC 3.1.4.46
   Glycerophosphoglycerol + H2O => Glycerol 3-phosphate + Glycerol + H+  (cytosol)
   Genes: UMI_RS12125 or UMI_RS06025 or UMI_RS11210 or UMI_RS07465

130. Lysophospholipase L1 (2-acylglycerophosphoglycerol, n-C14:0), EC 3.1.1.5
   1-Acyl-sn-glycero-3-phosphoglycerol (n-C14:0) + H2O => Glycerophosphoglycerol + H+ + tetradecanoate (n-C14:0)  (cytosol)
   Genes: UMI_RS03750

131. Lysophospholipase L1 (2-acylglycerophosphoglycerol, n-C14:1), EC 3.1.1.5
   1-Acyl-sn-glycero-3-phosphoglycerol (n-C14:1) + H2O => Glycerophosphoglycerol + H+ + tetradecenoate (n-C14:1)  (cytosol)
   Genes: UMI_RS03750

132. Lysophospholipase L1 (2-acylglycerophosphoglycerol, n-C16:0), EC 3.1.1.5
   1-Acyl-sn-glycero-3-phosphoglycerol (n-C16:0) + H2O => Glycerophosphoglycerol + H+ + Hexadecanoate (n-C16:0)  (cytosol)
   Genes: UMI_RS03750

133. Lysophospholipase L1 (2-acylglycerophosphoglycerol, n-C16:1), EC 3.1.1.5
   1-Acyl-sn-glycero-3-phosphoglycerol (n-C16:1) + H2O => Glycerophosphoglycerol + H+ + Hexadecenoate (n-C16:1)  (cytosol)
   Genes: UMI_RS03750

134. Lysophospholipase L1 (2-acylglycerophosphoglycerol, n-C18:0), EC 3.1.1.5
   1-Acyl-sn-glycero-3-phosphoglycerol (n-C18:0) + H2O => Glycerophosphoglycerol + H+ + octadecanoate (n-C18:0)  (cytosol)
   Genes: UMI_RS03750

135. Lysophospholipase L1 (2-acylglycerophosphoglycerol, n-C18:1), EC 3.1.1.5
   1-Acyl-sn-glycero-3-phosphoglycerol (n-C18:1) + H2O => Glycerophosphoglycerol + H+ + octadecenoate (n-C18:1)  (cytosol)
   Genes: UMI_RS03750

136. Lysophospholipase L2 (2-acylglycerophosphotidate, n-C12:0), EC 3.1.1.5
   2-dodecanoyl-sn-glycerol 3-phosphate + H2O => laurate + Glycerol 3-phosphate + 2 H+  (cytosol)
   Genes: UMI_RS03750

137. Lysophospholipase L2 (2-acylglycerophosphotidate, n-C14:0), EC 3.1.1.5
   2-tetradecanoyl-sn-glycerol 3-phosphate + H2O => Glycerol 3-phosphate + 2 H+ + tetradecanoate (n-C14:0)  (cytosol)
   Genes: UMI_RS03750

138. Lysophospholipase L2 (2-acylglycerophosphotidate, n-C14:1), EC 3.1.1.5
   2-tetradec-7-enoyl-sn-glycerol 3-phosphate + H2O => Glycerol 3-phosphate + 2 H+ + tetradecenoate (n-C14:1)  (cytosol)
   Genes: UMI_RS03750

139. Lysophospholipase L2 (2-acylglycerophosphotidate, n-C16:0), EC 3.1.1.5
   2-hexadecanoyl-sn-glycerol 3-phosphate + H2O => Glycerol 3-phosphate + 2 H+ + Hexadecanoate (n-C16:0)  (cytosol)
   Genes: UMI_RS03750

140. Lysophospholipase L2 (2-acylglycerophosphotidate, n-C16:1), EC 3.1.1.5
   2-hexadec-9-enoyl-sn-glycerol 3-phosphate + H2O => Glycerol 3-phosphate + 2 H+ + Hexadecenoate (n-C16:1)  (cytosol)
   Genes: UMI_RS03750

141. Lysophospholipase L2 (2-acylglycerophosphotidate, n-C18:0), EC 3.1.1.5
   2-octadecanoyl-sn-glycerol 3-phosphate + H2O => Glycerol 3-phosphate + 2 H+ + octadecanoate (n-C18:0)  (cytosol)
   Genes: UMI_RS03750

142. Lysophospholipase L2 (2-acylglycerophosphotidate, n-C18:1), EC 3.1.1.5
   2-octadec-11-enoyl-sn-glycerol 3-phosphate + H2O => Glycerol 3-phosphate + 2 H+ + octadecenoate (n-C18:1)  (cytosol)
   Genes: UMI_RS03750

143. Lysophospholipase L2 (2-acylglycerophosphoethanolamine, n-C12:0), EC 3.1.1.5
   2-Acyl-sn-glycero-3-phosphoethanolamine (n-C12:0) + H2O => laurate + sn-Glycero-3-phosphoethanolamine + H+  (cytosol)
   Genes: UMI_RS03750

144. Lysophospholipase L2 (2-acylglycerophosphoethanolamine, n-C14:0), EC 3.1.1.5
   2-Acyl-sn-glycero-3-phosphoethanolamine (n-C14:0) + H2O => sn-Glycero-3-phosphoethanolamine + H+ + tetradecanoate (n-C14:0)  (cytosol)
   Genes: UMI_RS03750

145. Lysophospholipase L2 (2-acylglycerophosphoethanolamine, n-C14:1), EC 3.1.1.5
   2-Acyl-sn-glycero-3-phosphoethanolamine (n-C14:1) + H2O => sn-Glycero-3-phosphoethanolamine + H+ + tetradecenoate (n-C14:1)  (cytosol)
   Genes: UMI_RS03750

146. Lysophospholipase L2 (2-acylglycerophosphoethanolamine, n-C16:0), EC 3.1.1.5
   2-Acyl-sn-glycero-3-phosphoethanolamine (n-C16:0) + H2O => sn-Glycero-3-phosphoethanolamine + H+ + Hexadecanoate (n-C16:0)  (cytosol)
   Genes: UMI_RS03750

147. Lysophospholipase L2 (2-acylglycerophosphoethanolamine, n-C16:1), EC 3.1.1.5
   2-Acyl-sn-glycero-3-phosphoethanolamine (n-C16:1) + H2O => sn-Glycero-3-phosphoethanolamine + H+ + Hexadecenoate (n-C16:1)  (cytosol)
   Genes: UMI_RS03750

148. Lysophospholipase L2 (2-acylglycerophosphoethanolamine, n-C18:0), EC 3.1.1.5
   2-Acyl-sn-glycero-3-phosphoethanolamine (n-C18:0) + H2O => sn-Glycero-3-phosphoethanolamine + H+ + octadecanoate (n-C18:0)  (cytosol)
   Genes: UMI_RS03750

149. Lysophospholipase L2 (2-acylglycerophosphoethanolamine, n-C18:1), EC 3.1.1.5
   2-Acyl-sn-glycero-3-phosphoethanolamine (n-C18:1) + H2O => sn-Glycero-3-phosphoethanolamine + H+ + octadecenoate (n-C18:1)  (cytosol)
   Genes: UMI_RS03750

150. Lysophospholipase L2 (2-acylglycerophosphoglycerol, n-C12:0), EC 3.1.1.5
   2-Acyl-sn-glycero-3-phosphoglycerol (n-C12:0) + H2O => laurate + Glycerophosphoglycerol + H+  (cytosol)
   Genes: UMI_RS03750

151. Lysophospholipase L2 (2-acylglycerophosphoglycerol, n-C14:0), EC 3.1.1.5
   2-Acyl-sn-glycero-3-phosphoglycerol (n-C14:0) + H2O => Glycerophosphoglycerol + H+ + tetradecanoate (n-C14:0)  (cytosol)
   Genes: UMI_RS03750

152. Lysophospholipase L2 (2-acylglycerophosphoglycerol, n-C14:1), EC 3.1.1.5
   2-Acyl-sn-glycero-3-phosphoglycerol (n-C14:1) + H2O => Glycerophosphoglycerol + H+ + tetradecenoate (n-C14:1)  (cytosol)
   Genes: UMI_RS03750

153. Lysophospholipase L2 (2-acylglycerophosphoglycerol, n-C16:0), EC 3.1.1.5
   2-Acyl-sn-glycero-3-phosphoglycerol (n-C16:0) + H2O => Glycerophosphoglycerol + H+ + Hexadecanoate (n-C16:0)  (cytosol)
   Genes: UMI_RS03750

154. Lysophospholipase L2 (2-acylglycerophosphoglycerol, n-C16:1), EC 3.1.1.5
   2-Acyl-sn-glycero-3-phosphoglycerol (n-C16:1) + H2O => Glycerophosphoglycerol + H+ + Hexadecenoate (n-C16:1)  (cytosol)
   Genes: UMI_RS03750

155. Lysophospholipase L2 (2-acylglycerophosphoglycerol, n-C18:0), EC 3.1.1.5
   2-Acyl-sn-glycero-3-phosphoglycerol (n-C18:0) + H2O => Glycerophosphoglycerol + H+ + octadecanoate (n-C18:0)  (cytosol)
   Genes: UMI_RS03750

156. Lysophospholipase L2 (2-acylglycerophosphoglycerol, n-C18:1), EC 3.1.1.5
   2-Acyl-sn-glycero-3-phosphoglycerol (n-C18:1) + H2O => Glycerophosphoglycerol + H+ + octadecenoate (n-C18:1)  (cytosol)
   Genes: UMI_RS03750

Genes: UMI_RS14700, UMI_RS14050, UMI_RS15040, 1158663.3.1465.peg, UMI_RS10145, UMI_RS05300, UMI_RS12950, UMI_RS13300, UMI_RS15640, UMI_RS12155, UMI_RS10810, UMI_RS11315, UMI_RS15795, UMI_RS09235, UMI_RS06555, UMI_RS11320, UMI_RS07465, UMI_RS11210, UMI_RS06025, UMI_RS12125, UMI_RS03750, UMI_RS15820

Subsystem: Glycerophospholipid metabolism